Propanoate metabolism - Ehrlichia chaffeensis West Paces
KEGG pathway echp00640
Organism: Ehrlichia chaffeensis West Paces (Prokaryotes > Bacteria > Alphaproteobacteria > Ehrlichia)
Projected from a reference pathway through KEGG orthologs, so not all of it need apply to this organism.
Class: Metabolism > Carbohydrate metabolism

Reactions
  Propanoyl-CoA => (S)-Methylmalonyl-CoA. ATP + Propanoyl-CoA + HCO3- <=> ADP + Orthophosphate + (S)-Methylmalonyl-CoA (R01859, EC 6.4.1.3). Catalysed by propionyl-CoA carboxylase alpha subunit: pccA (ECHWP_0419); propionyl-CoA carboxylase beta subunit: ECHWP_0520.
  (Z)-But-2-ene-1,2,3-tricarboxylate <=> (2S,3R)-3-Hydroxybutane-1,2,3-tricarboxylate. (2S,3R)-3-Hydroxybutane-1,2,3-tricarboxylate <=> (Z)-But-2-ene-1,2,3-tricarboxylate + H2O (R04425, EC 4.2.1.99). Catalysed by aconitate hydratase A / 2-methylisocitrate dehydratase: ECHWP_0133.
  Enzyme N6-(dihydrolipoyl)lysine => Enzyme N6-(lipoyl)lysine. Enzyme N6-(dihydrolipoyl)lysine + NAD+ <=> Enzyme N6-(lipoyl)lysine + NADH + H+ (R07618, EC 1.8.1.4). Catalysed by dihydrolipoyl dehydrogenase: ECHWP_0440, ECHWP_0870.
  Malonyl-CoA => Acetyl-CoA. Malonyl-CoA <=> Acetyl-CoA + CO2 (R00233, EC 4.1.1.9). Catalysed by malonyl-CoA decarboxylase: ECHWP_0719.
  Succinate <=> Succinyl-CoA. ATP + Succinate + CoA <=> ADP + Orthophosphate + Succinyl-CoA (R00405, EC 6.2.1.5). Catalysed by succinyl-CoA synthetase alpha subunit: ECHWP_0860; succinyl-CoA synthetase beta subunit: sucC (ECHWP_0859).
